Cardiolipin Biosynthesis CL(10:0/10:0/19:0/21:0) (SMP0175532, PW177224)

Organism: Homo sapiens
Category: Metabolic

Summary:
Cardiolipin (CL) is an important component of the inner mitochondrial membrane where it constitutes about 20% of the total lipid composition. It is essential for the optimal function of numerous enzymes that are involved in mitochondrial energy metabolism (Wikipedia). Cardiolipin biosynthesis occurs mainly in the mitochondria, but there also exists an alternative synthesis route for CDP-diacylglycerol that takes place in the endoplasmic reticulum. This second route may supplement this pathway. All membrane-localized enzymes are coloured dark green in the image. First, dihydroxyacetone phosphate (or glycerone phosphate) from glycolysis is used by the cytosolic enzyme glycerol-3-phosphate dehydrogenase [NAD(+)] to synthesize sn-glycerol 3-phosphate. Second, the mitochondrial outer membrane enzyme glycerol-3-phosphate acyltransferase esterifies an acyl-group to the sn-1 position of sn-glycerol 3-phosphate to form 1-acyl-sn-glycerol 3-phosphate (lysophosphatidic acid or LPA). Third, the enzyme 1-acyl-sn-glycerol-3-phosphate acyltransferase converts LPA into phosphatidic acid (PA or 1,2-diacyl-sn-glycerol 3-phosphate) by esterifying an acyl-group to the sn-2 position of the glycerol backbone. PA is then transferred to the inner mitochondrial membrane to continue cardiolipin synthesis. Fourth, magnesium-dependent phosphatidate cytidylyltransferase catalyzes the conversion of PA into CDP-diacylglycerol. Fifth, CDP-diacylglycerol--glycerol-3-phosphate 3-phosphatidyltransferase synthesizes phosphatidylglycerophosphate (PGP). Sixth, phosphatidylglycerophosphatase and protein-tyrosine phosphatase dephosphorylates PGP to form phosphatidylglycerol (PG). Last, cardiolipin synthase catalyzes the synthesis of cardiolipin by transferring a phosphatidyl group from a second CDP-diacylglycerol to PG. It requires a divalent metal cation cofactor.

References:
PMID 16678169, PMID 21173190, PMID 22409430, PMID 18238778, PMID 16460752, PMID 24549054, PMID 7772607, PMID 14702039, PMID 17974005